One subsystem of AGORA2 Escherichia coli KTE207, a genome-scale metabolic model of Escherichia coli KTE207, version 2.01: 3 reactions and 1 gene.

- 3-Fluorocyclohexadiene-cis,cis-1,2-diol-1-carboxylate + NAD+ → 3-Fluorocatechol + CO2 + NADH in the cytosol. 3-fluorocyclohexadiene-cis,cis-1,2-diol-1-carboxylate:NAD+oxidoreductase (decarboxylating), encoded by WP_000347657.1.
- 4-Fluorocyclohexadiene-cis,cis-1,2-diol-1-carboxylate + NAD+ ⇌ 4-Fluorocatechol + CO2 + NADH in the cytosol. 4-fluorocyclohexadiene-cis,cis-1,2-diol-1-carboxylate:NAD+oxidoreductase (decarboxylating), encoded by WP_000347657.1.
- 5-Fluorocyclohexadiene-cis,cis-1,2-diol-1-carboxylate + NAD+ ⇌ 4-Fluorocatechol + CO2 + NADH in the cytosol. 5-Fluorocyclohexadiene-cis,cis-1,2-diol-1-carboxylate:NAD+oxidoreductase (decarboxylating), encoded by WP_000347657.1.

Subsystem: Fluorobenzoate degradation